AGORA2 Acinetobacter baumannii BZICU 2: Pyrimidine synthesis
Organism: Acinetobacter baumannii BZICU 2
9 reactions and 17 genes.

1. Carbamoyl-Phosphate Synthase (Glutamine-Hydrolysing) (CBPS), EC 6.3.5.5
   2 ATP + L-glutamine + Water + Bicarbonate -> 2 ADP + Carbamoyl phosphate + L-glutamate + 2 proton + hydrogenphosphate  (cytosol)
   Genes: 1210907.3.2483_4.peg or 1210907.3.2484_1.peg
   Rhea 18636; KEGG R00575; MetaNetX MNXR96485

2. aspartate carbamoyltransferase (ASPCT), EC 2.1.3.2
   L-aspartate + Carbamoyl phosphate -> N-Carbamoyl-L-aspartate + proton + hydrogenphosphate  (cytosol)
   Genes: 1210907.3.1155_5.peg
   Rhea 20016; KEGG R01397; MetaNetX MNXR96080

3. Dihydroorotase (DHORTS), EC 3.5.2.3
   (S)-dihydroorotate + Water <-> N-Carbamoyl-L-aspartate + proton  (cytosol)
   Genes: 1210907.3.1154_6.peg or 1210907.3.2784_6.peg
   Rhea 24299; KEGG R01993; MetaNetX MNXR97428

4. CTP Synthase (Glutamine) (CTPS2), EC 6.3.4.2
   ATP + L-glutamine + Water + UTP -> ADP + CTP + L-glutamate + 2 proton + hydrogenphosphate  (cytosol)
   Genes: 1210907.3.1603_19.peg
   Rhea 26429; KEGG R00573; MetaNetX MNXR96945

5. dihydoorotic acid dehydrogenase (quinone8) (DHORD2), EC 1.3.5.2
   (S)-dihydroorotate + Ubiquinone-8 -> Orotate + Ubiquinol-8  (cytosol)
   Genes: 1210907.3.476_7.peg
   MetaNetX MNXR68704

6. Orotidine-5-phosphate pyrophosphate phosphoribosyltransferase (OROTPT), EC 2.4.2.10
   Orotate + 5-Phospho-alpha-D-ribose 1-diphosphate -> Orotidine 5-phosphate + Diphosphate  (cytosol)
   Genes: 1210907.3.3022_13.peg
   MetaNetX MNXR69599

7. Orotidine-5-Phosphate Decarboxylase (OMPDC), EC 4.1.1.23
   proton + Orotidine 5-phosphate -> Carbon dioxide + UMP  (cytosol)
   Genes: 1210907.3.2093_14.peg
   Rhea 11599; KEGG R00965; MetaNetX MNXR102190

8. dihydroorotic acid (menaquinone-8) (DHORD5), EC 1.3.5.2
   (S)-dihydroorotate + Menaquinone 8 -> Menaquinol 8 + Orotate  (cytosol)
   Genes: 1210907.3.476_7.peg
   MetaNetX MNXR26702

9. yUMP synthetase (YUMPS), EC 4.2.1.70
   alpha-D-Ribose 5-phosphate + uracil <-> Water + Pseudouridine 5-phosphate  (cytosol)
   Genes: (B312_RS0116120 and (B312_RS0104750 or B312_RS0103410)) or ((B312_RS0103325 or B312_RS0108385) and B312_RS0118520 and unknown genes and B312_RS0100120 and B312_RS0104645)
   MetaNetX MNXR70083